Pathway: Oxidative phosphorylation - Shigella flexneri 2002017 (serotype Fxv)
KEGG pathway sfe00190
Organism: Shigella flexneri 2002017 (serotype Fxv) (Prokaryotes > Bacteria > Enterobacteria > Shigella)
Genes are placed on KEGG's reference pathway by orthology. The organism may not use every step.
Class: Metabolism > Energy metabolism

[Reactions]
- Succinate + Quinone => Fumarate + Hydroquinone. Quinone + Succinate <=> Hydroquinone + Fumarate (R02164, EC 1.3.5.1). Catalysed by succinate dehydrogenase flavoprotein subunit: sdhA (SFxv_0633); succinate dehydrogenase iron-sulfur subunit: sdhB (SFxv_0632); succinate dehydrogenase cytochrome b subunit: sdhC (SFxv_0635); succinate dehydrogenase membrane anchor subunit: sdhD (SFxv_0634); succinate dehydrogenase flavoprotein subunit: frdA (SFxv_4701); succinate dehydrogenase iron-sulfur subunit: frdB (SFxv_4700); succinate dehydrogenase subunit C: frdC (SFxv_4699); succinate dehydrogenase subunit D: frdD (SFxv_4698).
- Ubiquinone + NADH + H+ => Ubiquinol + NAD+. Ubiquinone + NADH + H+ + 4 H+ <=> Ubiquinol + NAD+ + 4 H+ (R11945, EC 7.1.1.2). Catalysed by NADH-quinone oxidoreductase subunit A: nuoA (SFxv_2608); NADH-quinone oxidoreductase subunit B: nuoB (SFxv_2607); NADH-quinone oxidoreductase subunit E: nuoE (SFxv_2605); NADH-quinone oxidoreductase subunit F: nuoF (SFxv_2604); NADH-quinone oxidoreductase subunit G: nuoG (SFxv_2603); NADH-quinone oxidoreductase subunit H: nuoH (SFxv_2602); NADH-quinone oxidoreductase subunit I: nuoI (SFxv_2601); NADH-quinone oxidoreductase subunit J: nuoJ (SFxv_2600); NADH-quinone oxidoreductase subunit K: nuoK (SFxv_2599); NADH-quinone oxidoreductase subunit L: nuoL (SFxv_2598); NADH-quinone oxidoreductase subunit M: nuoM (SFxv_2597); NADH-quinone oxidoreductase subunit N: nuoN (SFxv_2596); NADH-quinone oxidoreductase subunit C/D: nuoC (SFxv_2606).

[Other genes on the map]
- ndh (SFxv_1266): Respiratory NADH dehydrogenase [K03885; EC 1.6.5.9]
- cyoE (SFxv_0410): Cytochrome o ubiquinol oxidase C subunit [K02257; EC 2.5.1.141]
- cyoD (SFxv_0411): Cytochrome O ubiquinol oxidase protein CyoD [K02300]
- cyoC (SFxv_0412): Cytochrome o ubiquinol oxidase subunit 3 [K02299]
- cyoA (SFxv_0415): Ubiquinol oxidase subunit 2 [K02297; EC 7.1.1.3]
- cydA (SFxv_0621): Cytochrome d ubiquinol oxidase subunit 1 [K00425; EC 7.1.1.7]
- appC (SFxv_1062): putative third cytochrome oxidase, subunit I [K00425; EC 7.1.1.7]
- cydB (SFxv_0620): Cytochrome d terminal oxidase polypeptide subunit II [K00426; EC 7.1.1.7]
- appB (SFxv_1063): putative third cytochrome oxidase, subunit II [K00426; EC 7.1.1.7]
- ybgT (SFxv_0619): Cyd operon protein YbgT [K00424; EC 7.1.1.7]
- atpA (SFxv_4156): ATP synthase subunit alpha [K02111; EC 7.1.2.2, 7.2.2.1]
- atpD (SFxv_4154): ATP synthase subunit beta [K02112; EC 7.1.2.2, 7.2.2.1]
- atpG (SFxv_4155): ATP synthase gamma chain [K02115]
- atpH (SFxv_4157): ATP synthase delta chain [K02113]
- atpC (SFxv_4153): ATP synthase epsilon chain [K02114]
- atpB (SFxv_4161): ATP synthase A chain [K02108]
- atpF (SFxv_4159): ATP synthase B chain [K02109]
- atpE (SFxv_4160): ATP synthase C chain [K02110]
- ppa (SFxv_4649): Inorganic pyrophosphatase [K01507; EC 3.6.1.1]
- ppk (SFxv_2799): Polyphosphate kinase [K00937; EC 2.7.4.1]

[Modules complete in this genome]
- Fumarate reductase, prokaryotes (M00150)
- Cytochrome bd ubiquinol oxidase (M00153)
- NADH:quinone oxidoreductase, prokaryotes (M00144)
- Succinate dehydrogenase, prokaryotes (M00149)
- F-type ATPase, prokaryotes and chloroplasts (M00157)
